Organism: Bos taurus
Category: Metabolite Pathway / Metabolic
Propagated by homology from SMP0018126

## Description
A triglyceride (TG, triacylglycerol, TAG, or triacylglyceride) is an ester derived from glycerol and three fatty acids. Triglycerides are the main constituents of body fat in humans and other animals, as well as vegetable fat. They are also present in the blood to enable the bidirectional transference of adipose fat and blood glucose from the liver, and are a major component of human skin oils. (Wikipedia) De novo biosynthesis of triglycerides is also known as the phosphatidic acid pathway, and it is mainly associated with the liver and adipose tissue. All membrane-localized enzymes are coloured dark green in the image. First, dihydroxyacetone phosphate (or glycerone phosphate) from glycolysis is used by the cytosolic enzyme glycerol-3-phosphate dehydrogenase [NAD(+)] to synthesize sn-glycerol 3-phosphate. Second, the mitochondrial outer membrane enzyme glycerol-3-phosphate acyltransferase esterifies an acyl-group to the sn-1 position of sn-glycerol 3-phosphate to form 1-acyl-sn-glycerol 3-phosphate (lysophosphatidic acid or LPA). The next three steps are localized to the endoplasmic reticulum membrane. The enzyme 1-acyl-sn-glycerol-3-phosphate acyltransferase converts LPA into phosphatidic acid (1,2-diacyl-sn-glycerol 3-phosphate) by esterifying an acyl-group to the sn-2 position of the glycerol backbone. Next, magnesium-dependent phosphatidate phosphatase catalyzes the conversion of phosphatidic acid into diacylglycerol. Last, the enzyme diacylglycerol O-acyltransferase synthesizes triacylglycerol from diacylglycerol and a fatty acyl-CoA.

## Reactions among these elements
1. Dihydroxyacetone phosphate + NADH => Glycerol 3-phosphate + NAD; catalyst: Glycerol-3-phosphate dehydrogenase [NAD(+)], cytoplasmic (GPD1)
2. LysoPA(16:0/0:0) + Stearidonoyl-CoA => Coenzyme A + PA(16:0/18:4(6Z,9Z,12Z,15Z)); catalyst: 1-Acyl-sn-glycerol-3-phosphate acyltransferase (AGPAT1)
3. PA(16:0/18:4(6Z,9Z,12Z,15Z)) + Water => DG(16:0/18:4(6Z,9Z,12Z,15Z)/0:0) + Phosphate; catalyst: Phosphatidate phosphatase
4. DG(16:0/18:4(6Z,9Z,12Z,15Z)/0:0) + Palmitoleyl-CoA => TG(16:0/18:4(6Z,9Z,12Z,15Z)/16:1(9Z)) + Coenzyme A; catalyst: Diacylglycerol O-acyltransferase

## Proteins
Glycerol-3-phosphate dehydrogenase [NAD(+)], cytoplasmic (GPD1, Q5EA88)

## Metabolites
Coenzyme A; DG(16:0/18:4(6Z,9Z,12Z,15Z)/0:0); Dihydroxyacetone phosphate; Glycerol 3-phosphate; Hydrogen Ion; LysoPA(16:0/0:0); NAD; NADH; PA(16:0/18:4(6Z,9Z,12Z,15Z)); Palmitoleyl-CoA; Phosphate; Stearidonoyl-CoA; TG(16:0/18:4(6Z,9Z,12Z,15Z)/16:1(9Z)); Water

## References
PMID 16305752, PMID 16276094, PMID 11860120, PMID 19393038, PMID 11827942, PMID 12077321

Pathway: De Novo Triacylglycerol Biosynthesis TG(16:0/18:4(6Z,9Z,12Z,15Z)/16:1(9Z)) (SMP0152083)